Published model iRR1083: Biomass and maintenance functions
Organism: Salmonella enterica subsp. enterica serovar Typhimurium str. LT2
1 reaction.
The model file names no subsystems; reactions are grouped by the subsystem or pathway that their identifiers have in BiGG, VMH, KEGG or MetaCyc, so a group may be only a fragment of its pathway.

reaction | equation | compartment | EC | gene rule | PMID
ATP maintenance requirment | ATP + H2O => ADP + H + Phosphate | cytosol | 3.6.1.15, 3.6.1.3, 3.6.1.5 | - | -